AGORA2 Escherichia coli 99 0848: Ubiquinone and other terpenoid-quinone biosynthesis
Organism: Escherichia coli 99 0848
28 reactions and 18 genes.

- 2-Octaprenyl-3-methyl-6-methoxy-1,4-benzoquinone + NADPH + O2 => H2O + NADP+ + 2-Octaprenyl-3-methyl-5-hydroxy-6-methoxy-1,4-benzoquinone in the cytosol. oxidoreductase (EC 1.14.13.-), encoded by 1005431.3.957_16.peg.
- S-Adenosyl-L-methionine + 2-Octaprenyl-3-methyl-5-hydroxy-6-methoxy-1,4-benzoquinone <=> S-Adenosyl-L-homocysteine + Ubiquinone-8 in the cytosol. 3-demethylubiquinone-9 3-o-methyltransferase (EC 2.1.1.64), encoded by 1005431.3.2992_11.peg or 1005431.3.2992_11.peg.
- S-Adenosyl-L-homocysteine + Menaquinol 7 + NADP+ => 2-Demethylmenaquinone 7 + S-Adenosyl-L-methionine + NADPH in the cytosol. S-adenosylmethione,2-demthylmenaquinone methyltransferase (menaquinone 7), no gene assigned.
- 2-Demethylmenaquinone 7 + CO2 + NADH + Diphosphate => 1,4-Dihydroxy-2-naphthoate + all-trans-Heptaprenyl diphosphate + NAD+ in the cytosol. 1,4-dihydroxy-2-naphthoate polyprenyltransferase (EC 2.5.1.74), no gene assigned.
- 1,4-Dihydroxy-2-naphthoate + Phytyl diphosphate <=> CO2 + Demethylphylloquinone + H+ + Diphosphate in the cytosol. 1,4-dihydroxy-2-naphthoate octaprenyltransferase (EC 2.5.1.74), encoded by WP_001308187.1.
- 1,4-Dihydroxy-2-naphthoate + all-trans-Octaprenyl diphosphate => 2-Demethylmenaquinone 8 + CO2 + H+ + Diphosphate in the cytosol. 1,4-dihydroxy-2-naphthoate octaprenyltransferase, encoded by 1005431.3.4826.peg.
- 2-Demethylmenaquinone 8 + S-Adenosyl-L-methionine <=> S-Adenosyl-L-homocysteine + H+ + Menaquinone 8 in the cytosol. S-adenosylmethione:2-demthylmenaquinone methyltransferase (menaquinone 8), encoded by 1005431.3.4722.peg.
- 1,4-Dihydroxy-2-naphthoate + H+ + all-trans-Octaprenyl diphosphate => 2-Demethylmenaquinol 8 + CO2 + Diphosphate in the cytosol. 1,4-dihydroxy-2-naphthoate octaprenyltransferase (EC 2.5.1.74), encoded by WP_001308187.1.
- 2-Demethylmenaquinol 8 + S-Adenosyl-L-methionine => S-Adenosyl-L-homocysteine + H+ + Menaquinol 8 in the cytosol. S-adenosylmethione:2-demthylmenaquinole methyltransferase (menaquinone 8) (EC 2.1.1.163), no gene assigned.
- 2-Octaprenyl-3-methyl-5-hydroxy-6-methoxy-1,4-benzoquinol + S-Adenosyl-L-methionine => S-Adenosyl-L-homocysteine + H+ + Ubiquinol-8 in the cytosol. 3-Dimethylubiquinonol 3-methyltransferase (EC 2.1.1.64), no gene assigned.
- 2-Octaprenyl-6-hydroxyphenol + S-Adenosyl-L-methionine => 2-Octaprenyl-6-methoxyphenol + S-Adenosyl-L-homocysteine + H+ in the cytosol. 2-octaprenyl-6-hydroxyphenol methylase (EC 2.1.1.222, 2.1.1.64), encoded by 1005431.3.2992_11.peg or 1005431.3.2992_11.peg.
- 2-Octaprenyl-6-methoxyphenol + O2 => 2-Octaprenyl-6-methoxy-1,4-benzoquinone + H2O in the cytosol. 2-octaprenyl-6-methoxyphenol hydroxylase (EC 1.14.13.-), encoded by 1005431.3.3685.peg.
- 2-Octaprenyl-6-methoxyphenol + 2 ATP + 3 H2O + NAD+ => 2-Octaprenyl-6-methoxy-1,4-benzoquinol + 2 ADP + 3 H+ + NADH + 2 phosphate in the cytosol. 2-octaprenyl-6-methoxyphenol hydroxylase (anaerobic) (EC 1.14.13.-), no gene assigned.
- 2-Octaprenyl-6-methoxy-1,4-benzoquinol + S-Adenosyl-L-methionine => 2-Octaprenyl-3-methyl-6-methoxy- 1,4-benzoquinol + S-Adenosyl-L-homocysteine + H+ in the cytosol. 2-Octaprenyl-6-methoxy-benzoquinol methylase (EC 2.1.1.201), no gene assigned.
- 2-Octaprenyl-3-methyl-6-methoxy- 1,4-benzoquinol + 2 ATP + 3 H2O + NAD+ => 2-Octaprenyl-3-methyl-5-hydroxy-6-methoxy-1,4-benzoquinol + 2 ADP + 3 H+ + NADH + 2 phosphate in the cytosol. 2-Octaprenyl-3-methyl-6-methoxy-1,4-benzoquinol hydroxylase (anaerobic) (EC 1.14.13.-), no gene assigned.
- chorismate => 4-hydroxybenzoate + Pyruvate in the cytosol. Chorismate pyruvate lyase (EC 4.1.3.40), encoded by 1005431.3.642_1.peg.
- 4-hydroxybenzoate + all-trans-Octaprenyl diphosphate => 3-Octaprenyl-4-hydroxybenzoate + Diphosphate in the cytosol. Hydroxybenzoate octaprenyltransferase (EC 2.5.1.39), encoded by 1005431.3.641_4.peg.
- 3-Octaprenyl-4-hydroxybenzoate + H+ => 2-Octaprenylphenol + CO2 in the cytosol. Octaprenyl-hydroxybenzoate decarboxylase (EC 4.1.1.-), encoded by 1005431.3.4730_6.peg.
- 2-Octaprenylphenol + 2 ATP + 3 H2O + NAD+ => 2-Octaprenyl-6-hydroxyphenol + 2 ADP + 3 H+ + NADH + 2 phosphate in the cytosol. 2-Octaprenylphenol hydroxylase (anaerobic), no gene assigned.
- 2-Oxoglutarate + H+ + Isochorismate <=> 2-Succinyl-6-hydroxy-2,4-cyclohexadiene-1-carboxylate + CO2 + Pyruvate in the cytosol. 2 succinyl 6 hydroxy 2 4 cyclohexadiene 1 carboxylate synthase (EC 4.2.99.20, 2.2.1.9), no gene assigned.
- 2-Succinyl-6-hydroxy-2,4-cyclohexadiene-1-carboxylate => H2O + o-Succinylbenzoate in the cytosol. O-succinylbenzoate-CoA synthase (EC 4.2.1.-), encoded by 1005431.3.3028.peg.
- ATP + CoA + o-Succinylbenzoate => AMP + Diphosphate + O-Succinylbenzoyl-CoA in the cytosol. o-succinylbenzoate-CoA ligase (EC 6.2.1.26), encoded by 1005431.3.3027.peg.
- H+ + O-Succinylbenzoyl-CoA => 1,4-Dihydroxy-2-naphthoyl-CoA + H2O in the cytosol. 1,4-dihydroxy-2-naphthoyl-CoA synthase, encoded by EC990848_RS10180.
- 1,4-Dihydroxy-2-naphthoyl-CoA + H2O => CoA + 1,4-Dihydroxy-2-naphthoate + H+ in the cytosol. 1,4-dihydroxy-2-naphthoyl-CoA hydrolase, encoded by 1005431.3.2305.peg.
- O-Succinylbenzoyl-CoA => CoA + 1,4-Dihydroxy-2-naphthoate in the cytosol. naphthoate synthase (EC 4.1.3.36), encoded by 1005431.3.3029.peg.
- chorismate <=> Isochorismate in the cytosol. isochorismate synthase (EC 5.4.99.6), encoded by 1005431.3.880.peg or 1005431.3.3032.peg.
- 2-Oxoglutarate + H+ + Isochorismate => 2-Succinyl-5-enolpyruvyl-6-hydroxy-3-cyclohexene-1-carboxylate + CO2 in the cytosol. 2-succinyl-5-enolpyruvyl-6-hydroxy-3-cyclohexene-1-carboxylic-acid synthase (EC 2.2.1.9), encoded by 1005431.3.3031.peg.
- 2-Succinyl-5-enolpyruvyl-6-hydroxy-3-cyclohexene-1-carboxylate => 2-Succinyl-6-hydroxy-2,4-cyclohexadiene-1-carboxylate + Pyruvate in the cytosol. 2-succinyl-6-hydroxy-2,4-cyclohexadiene-1-carboxylate synthase (EC 4.2.99.20), encoded by 1005431.3.3030.peg.